A KEGG organism pathway
Organism: Mycoplasma mycoides subsp. mycoides SC PG1 (Prokaryotes > Bacteria > Mycoplasmatota > Mycoplasma) (part 2 of 2)
Projected from a reference pathway through KEGG orthologs, so not all of it need apply to this organism.

Further reactions
- dGTP <=> dGMP. dGTP + H2O <=> dGMP + Diphosphate (R01855, EC 3.6.1.-). Catalysed by XTP/dITP diphosphohydrolase: MSC_0616.
- Deoxyguanosine <=> Guanine. Deoxyguanosine + Orthophosphate <=> Guanine + 2-Deoxy-D-ribose 1-phosphate (R01969, EC 2.4.2.1). Catalysed by purine-nucleoside phosphorylase: pnp.
- Folinic acid <=> 5,10-Methenyltetrahydrofolate. ATP + Folinic acid + H+ <=> ADP + Orthophosphate + 5,10-Methenyltetrahydrofolate (R02301, EC 6.3.3.2). Catalysed by 5-formyltetrahydrofolate cyclo-ligase: MSC_0503.
- Tetrahydrofolate <=> 10-Formyltetrahydrofolate. L-Methionyl-tRNA + 10-Formyltetrahydrofolate <=> Tetrahydrofolate + N-Formylmethionyl-tRNA (R03940, EC 2.1.2.9). Catalysed by methionyl-tRNA formyltransferase: fmt (MSC_0450).
- Adenosine <=> Adenine. Adenosine + Orthophosphate <=> Adenine + alpha-D-Ribose 1-phosphate (R01561, EC 2.4.2.1). Catalysed by purine-nucleoside phosphorylase: pnp.
- AMP <=> Adenine. AMP + Diphosphate <=> Adenine + 5-Phospho-alpha-D-ribose 1-diphosphate (R00190, EC 2.4.2.7). Catalysed by adenine phosphoribosyltransferase: apt (MSC_0474).
- dATP <=> dADP. dATP + Pyruvate <=> dADP + Phosphoenolpyruvate (R01138, EC 2.7.1.40). Catalysed by pyruvate kinase: pyk.
- dADP <=> dAMP. ATP + dAMP <=> ADP + dADP (R01547, EC 2.7.4.3). Catalysed by adenylate kinase: adk.
- Deoxyadenosine <=> Adenine. Deoxyadenosine + Orthophosphate <=> Adenine + 2-Deoxy-D-ribose 1-phosphate (R02557, EC 2.4.2.1). Catalysed by purine-nucleoside phosphorylase: pnp.
- dAMP <=> Deoxyadenosine. ATP + Deoxyadenosine <=> ADP + dAMP (R02089, EC 2.7.1.76). Catalysed by deoxyadenosine/deoxycytidine kinase: MSC_0325, MSC_0444.
- 1-(5'-Phosphoribosyl)-5-amino-4-imidazolecarboxamide <=> 5-Amino-4-imidazolecarboxyamide. 1-(5'-Phosphoribosyl)-5-amino-4-imidazolecarboxamide + Diphosphate <=> 5-Amino-4-imidazolecarboxyamide + 5-Phospho-alpha-D-ribose 1-diphosphate (R04378, EC 2.4.2.7). Catalysed by adenine phosphoribosyltransferase: apt.
- Hypoxanthine <=> Deoxyinosine. Deoxyinosine + Orthophosphate <=> Hypoxanthine + 2-Deoxy-D-ribose 1-phosphate (R02748, EC 2.4.2.1). Catalysed by purine-nucleoside phosphorylase: pnp.
- IMP <=> Hypoxanthine. IMP + Diphosphate <=> Hypoxanthine + 5-Phospho-alpha-D-ribose 1-diphosphate (R01132, EC 2.4.2.8). Catalysed by hypoxanthine phosphoribosyltransferase: hpt.
- IMP <=> GMP. IMP + Ammonia + NADP+ <=> GMP + NADPH + H+ (R01134, EC 1.7.1.7). Catalysed by GMP reductase: guaC (MSC_0050).
- D-Fructose 1-phosphate <=> Glycerone phosphate. D-Fructose 1-phosphate <=> Glycerone phosphate + D-Glyceraldehyde (R02568, EC 4.1.2.13). Catalysed by fructose-bisphosphate aldolase, class II: fbaA2.
- D-Fructose 1-phosphate <=> D-Fructose 1,6-bisphosphate. ATP + D-Fructose 1-phosphate <=> ADP + D-Fructose 1,6-bisphosphate (R13203, EC 2.7.1.56). Catalysed by 1-phosphofructokinase: fruK (MSC_0647), fruB (MSC_0832).
- D-Fructose <=> D-Fructose 1-phosphate. Protein N(pi)-phospho-L-histidine + D-Fructose <=> Protein histidine + D-Fructose 1-phosphate (R03232, EC 2.7.1.202). Catalysed by fructose PTS system EIIA component: frvA (MSC_0842); fructose PTS system EIIBC or EIIC component: frvB (MSC_0831).
- beta-D-Glucose <=> beta-D-Glucose 6-phosphate. ATP + beta-D-Glucose <=> ADP + beta-D-Glucose 6-phosphate (R01600, EC 2.7.1.2). Catalysed by glucokinase: glk.
- alpha-D-Glucose 6-phosphate <=> alpha-D-Glucose. Protein N(pi)-phospho-L-histidine + D-Glucose <=> Protein histidine + alpha-D-Glucose 6-phosphate (R02738, EC 2.7.1.199). Catalysed by sugar PTS system EIIA component: crr (MSC_0274); glucose PTS system EIICB or EIICBA component: ptsG (MSC_0054), ptsG (MSC_0860), ptsG (MSC_0873).
- Cytidine <=> Cytosine. Cytidine + Orthophosphate <=> Cytosine + alpha-D-Ribose 1-phosphate (R02296, EC 2.4.2.2). Catalysed by pyrimidine-nucleoside phosphorylase: deoA.
- CMP <=> Cytidine. ATP + Cytidine <=> ADP + CMP (R00513, EC 2.7.1.48). Catalysed by uridine kinase: udk (MSC_0552).
- CMP <=> Cytidine. UTP + Cytidine <=> UDP + CMP (R00516). Catalysed by uridine kinase: udk.
- CMP <=> Cytidine. GTP + Cytidine <=> GDP + CMP (R00517, EC 2.7.1.48). Catalysed by uridine kinase: udk.
- CMP <=> Cytidine. dATP + Cytidine <=> dADP + CMP (R01548). Catalysed by uridine kinase: udk.
- CMP <=> Cytidine. dGTP + Cytidine <=> dGDP + CMP (R02091). Catalysed by uridine kinase: udk.
- CMP <=> Cytidine. dCTP + Cytidine <=> dCDP + CMP (R02371). Catalysed by uridine kinase: udk.
- CMP <=> Cytidine. dUTP + Cytidine <=> dUDP + CMP (R02372). Catalysed by uridine kinase: udk.
- CDP <=> CMP. ATP + CMP <=> ADP + CDP (R00512, EC 2.7.4.25). Catalysed by CMP/dCMP kinase: cmk (MSC_0407).
- dUDP <=> dUMP. ATP + dUMP <=> ADP + dUDP (R02098, EC 2.7.4.9). Catalysed by dTMP kinase: tmk.
- dUMP <=> dCMP. dCMP + H2O <=> dUMP + Ammonia (R01663, EC 3.5.4.12). Catalysed by dCMP deaminase: dctD (MSC_0581).
- L-Serine <=> 5,10-Methylenetetrahydromethanopterin. L-Serine + 5,6,7,8-Tetrahydromethanopterin <=> 5,10-Methylenetetrahydromethanopterin + Glycine + H2O (R09099, EC 2.1.2.1). Catalysed by glycine hydroxymethyltransferase: glyA.
- alpha-D-Ribose 1-phosphate <=> D-Ribose 5-phosphate (R01057, EC 5.4.2.2). Catalysed by phosphoglucomutase: manB.
- UMP <=> Uracil. UMP + Diphosphate <=> Uracil + 5-Phospho-alpha-D-ribose 1-diphosphate (R00966, EC 2.4.2.9). Catalysed by uracil phosphoribosyltransferase: upp (MSC_0893).
- UMP <=> Uridine. UTP + Uridine <=> UDP + UMP (R00967). Catalysed by uridine kinase: udk.
- UMP <=> Uridine. GTP + Uridine <=> GDP + UMP (R00968, EC 2.7.1.48). Catalysed by uridine kinase: udk.
- UMP <=> Uridine. ITP + Uridine <=> IDP + UMP (R00970). Catalysed by uridine kinase: udk.
- UMP <=> Uridine. dGTP + Uridine <=> dGDP + UMP (R01880). Catalysed by uridine kinase: udk.
- UMP <=> Uridine. dTTP + Uridine <=> dTDP + UMP (R02097). Catalysed by uridine kinase: udk.
- UMP <=> Uridine. dCTP + Uridine <=> dCDP + UMP (R02327). Catalysed by uridine kinase: udk.
- UMP <=> Uridine. dUTP + Uridine <=> dUDP + UMP (R02332). Catalysed by uridine kinase: udk.
- Thiamin diphosphate <=> Thiamin monophosphate. Thiamin diphosphate + H2O <=> Thiamin monophosphate + Orthophosphate (R00615, EC 3.6.1.-). Catalysed by ribosome biogenesis GTPase / thiamine phosphate phosphatase: MSC_0306.
- Thiamin diphosphate <=> Thiamin triphosphate. Thiamin diphosphate + ADP <=> Thiamin triphosphate + AMP (R11319, EC 2.7.4.3). Catalysed by adenylate kinase: adk.
- alpha,alpha'-Trehalose 6-phosphate <=> D-Glucose. H2O + alpha,alpha'-Trehalose 6-phosphate <=> D-Glucose + D-Glucose 6-phosphate (R00837, EC 3.2.1.93). Catalysed by trehalose-6-phosphate hydrolase: aglA (MSC_0748).
- Nicotinate D-ribonucleotide <=> Nicotinate. Nicotinate D-ribonucleotide + Diphosphate + ADP + Orthophosphate <=> Nicotinate + 5-Phospho-alpha-D-ribose 1-diphosphate + ATP + H2O + H+ (R01724, EC 6.3.4.21). Catalysed by nicotinate phosphoribosyltransferase: pncB (MSC_0687).
- Nicotinate <=> Nicotinamide. Nicotinamide + H2O <=> Nicotinate + Ammonia (R01268, EC 3.5.1.19). Catalysed by nicotinamidase/pyrazinamidase: pncA (MSC_1020), pncA (MSC_1045).
- Nicotinate D-ribonucleoside <=> Nicotinate. Nicotinate D-ribonucleoside + Orthophosphate <=> Nicotinate + alpha-D-Ribose 1-phosphate + H+ (R02295, EC 2.4.2.1). Catalysed by purine-nucleoside phosphorylase: pnp.
- NAD+ <=> NADP+. ATP + NAD+ <=> ADP + NADP+ (R00104, EC 2.7.1.23). Catalysed by NAD+ kinase: MSC_0302.
- dGDP <=> dGTP. dGTP + Pyruvate <=> dGDP + Phosphoenolpyruvate (R01858, EC 2.7.1.40). Catalysed by pyruvate kinase: pyk.
- dGDP <=> dGMP. ATP + dGMP <=> ADP + dGDP (R02090, EC 2.7.4.8). Catalysed by guanylate kinase: gmk.
- dCDP <=> dCMP. ATP + dCMP <=> ADP + dCDP (R01665, EC 2.7.4.25). Catalysed by CMP/dCMP kinase: cmk.
- L-Alanine <=> Pyruvate. L-Alanine + NAD+ + H2O <=> Pyruvate + Ammonia + NADH + H+ (R00396, EC 1.4.1.1). Catalysed by alanine dehydrogenase: ald (MSC_0064).
- Thymine <=> Thymidine. Thymidine + Orthophosphate <=> Thymine + 2-Deoxy-D-ribose 1-phosphate (R01570, EC 2.4.2.2). Catalysed by pyrimidine-nucleoside phosphorylase: deoA.
- Thymidine <=> dTMP. ATP + Thymidine <=> ADP + dTMP (R01567, EC 2.7.1.21). Catalysed by thymidine kinase: tdk (MSC_0149).
- N-Acetylneuraminate <=> N-Acetyl-D-mannosamine. N-Acetylneuraminate <=> N-Acetyl-D-mannosamine + Pyruvate (R01811, EC 4.1.3.3). Catalysed by N-acetylneuraminate lyase: nal (MSC_0559).
- Propanoate <=> Propanoyl phosphate. ATP + Propanoate <=> ADP + Propanoyl phosphate (R01353, EC 2.7.2.1). Catalysed by acetate kinase: ackA.
- D-Tagatose 6-phosphate <=> D-Tagatose 1,6-bisphosphate. D-Tagatose 6-phosphate + ATP <=> D-Tagatose 1,6-bisphosphate + ADP (R03236, EC 2.7.1.11). Catalysed by 6-phosphofructokinase 1: pfk.
- D-Tagatose 1,6-bisphosphate <=> D-Glyceraldehyde 3-phosphate. D-Tagatose 1,6-bisphosphate <=> Glycerone phosphate + D-Glyceraldehyde 3-phosphate (R01069, EC 4.1.2.40). Catalysed by tagatose 1,6-diphosphate aldolase GatY/KbaY: fbaA1 (MSC_0644).
- D-Tagatose 6-phosphate <=> D-Tagatose 1,6-bisphosphate. CTP + D-Tagatose 6-phosphate <=> CDP + D-Tagatose 1,6-bisphosphate (R03237, EC 2.7.1.11). Catalysed by 6-phosphofructokinase 1: pfk.
- D-Tagatose 6-phosphate <=> D-Tagatose 1,6-bisphosphate. UTP + D-Tagatose 6-phosphate <=> UDP + D-Tagatose 1,6-bisphosphate (R03238, EC 2.7.1.11). Catalysed by 6-phosphofructokinase 1: pfk.
- D-Tagatose 6-phosphate <=> D-Tagatose 1,6-bisphosphate. ITP + D-Tagatose 6-phosphate <=> IDP + D-Tagatose 1,6-bisphosphate (R03239, EC 2.7.1.11). Catalysed by 6-phosphofructokinase 1: pfk.
- Glycerone <=> Glycerone phosphate. Phosphoenolpyruvate + Glycerone <=> Pyruvate + Glycerone phosphate (R01012, EC 2.7.1.121). Catalysed by phosphoenolpyruvate---glycerone phosphotransferase subunit DhaK: dhaK1 (MSC_0747); phosphoenolpyruvate---glycerone phosphotransferase subunit DhaL: dhaK2 (MSC_0276); phosphoenolpyruvate---glycerone phosphotransferase subunit DhaM: MSC_0277.
- Agmatine <=> N-Carbamoylputrescine. Agmatine + H2O <=> N-Carbamoylputrescine + Ammonia (R01416, EC 3.5.3.12). Catalysed by agmatine deiminase: MSC_0701.
- 3'-Phosphoadenylyl sulfate <=> Adenylyl sulfate. 3'-Phosphoadenylyl sulfate + H2O <=> Adenylyl sulfate + Orthophosphate (R00508, EC 3.1.3.7). Catalysed by bifunctional oligoribonuclease and PAP phosphatase NrnA: dhh_(mgpA) (MSC_0148).
- UDP-L-arabinose <=> UDP-L-arabinofuranose (R09009, EC 5.4.99.9). Catalysed by UDP-galactopyranose mutase: glf.
- sn-Glycerol 3-phosphate <=> Glycerone phosphate. sn-Glycerol 3-phosphate + NAD+ <=> Glycerone phosphate + NADH + H+ (R00842, EC 1.1.1.94). Catalysed by glycerol-3-phosphate dehydrogenase (NAD(P)+): gpsA (MSC_0409).
- sn-Glycerol 3-phosphate <=> Glycerone phosphate. sn-Glycerol 3-phosphate + NADP+ <=> Glycerone phosphate + NADPH + H+ (R00844, EC 1.1.1.94). Catalysed by glycerol-3-phosphate dehydrogenase (NAD(P)+): gpsA.
- sn-Glycerol 3-phosphate <=> Glycerol. ATP + Glycerol <=> ADP + sn-Glycerol 3-phosphate (R00847, EC 2.7.1.30). Catalysed by glycerol kinase: glpK (MSC_0258).
- sn-Glycerol 3-phosphate <=> Glycerone phosphate. sn-Glycerol 3-phosphate + FAD <=> Glycerone phosphate + FADH2 (R00848, EC 1.1.5.3). Catalysed by glycerol-3-phosphate dehydrogenase: glpO (MSC_0259).
- sn-Glycerol 3-phosphate <=> 1-Acyl-sn-glycerol 3-phosphate. Acyl phosphate + sn-Glycerol 3-phosphate <=> 1-Acyl-sn-glycerol 3-phosphate + Orthophosphate (R12241, EC 2.3.1.275). Catalysed by acyl phosphate:glycerol-3-phosphate acyltransferase: MSC_0112.
- N-Acetyl-D-glucosamine 6-phosphate <=> D-Glucosamine 6-phosphate. N-Acetyl-D-glucosamine 6-phosphate + H2O <=> D-Glucosamine 6-phosphate + Acetate (R02059, EC 3.5.1.25). Catalysed by N-acetylglucosamine-6-phosphate deacetylase: nagA (MSC_0533).
- N-Acetyl-D-glucosamine 6-phosphate <=> N-Acetyl-D-mannosamine 6-phosphate (R02087, EC 5.1.3.9). Catalysed by N-acylglucosamine-6-phosphate 2-epimerase: MSC_0555.
- N-Acetyl-D-glucosamine 6-phosphate <=> N-Acetylmuramic acid 6-phosphate. (R)-Lactate + N-Acetyl-D-glucosamine 6-phosphate <=> N-Acetylmuramic acid 6-phosphate + H2O (R08555, EC 4.2.1.126). Catalysed by N-acetylmuramic acid 6-phosphate etherase: MSC_0248.
- CDP-diacylglycerol <=> Phosphatidylglycerophosphate. CDP-diacylglycerol + sn-Glycerol 3-phosphate <=> CMP + Phosphatidylglycerophosphate (R01801, EC 2.7.8.5). Catalysed by CDP-diacylglycerol---glycerol-3-phosphate 3-phosphatidyltransferase: pgsA (MSC_0911).
- Cardiolipin <=> Phosphatidylglycerol. 2 Phosphatidylglycerol <=> Cardiolipin + Glycerol (R07390, EC 2.7.8.-). Catalysed by cardiolipin synthase A/B: cls (MSC_0156).
- D-Glucose 6-phosphate <=> D-Glucose. ATP + D-Glucose <=> ADP + D-Glucose 6-phosphate (R00299, EC 2.7.1.2). Catalysed by glucokinase: glk.
- D-Glucose 6-phosphate <=> D-Fructose 6-phosphate (R00771, EC 5.3.1.9). Catalysed by glucose-6-phosphate isomerase: pgi.
- Cys-Gly <=> Glycine + L-Cysteine. Cys-Gly + H2O <=> L-Cysteine + Glycine (R00899, EC 3.4.11.1). Catalysed by leucyl aminopeptidase: pepA (MSC_0163), pepA (MSC_0235).
- R-S-Cysteinylglycine <=> S-Substituted L-cysteine. R-S-Cysteinylglycine + H2O <=> S-Substituted L-cysteine + Glycine (R04951, EC 3.4.11.1). Catalysed by leucyl aminopeptidase: pepA.
- L-Asparagine <=> L-Aspartate. ATP + L-Aspartate + Ammonia <=> AMP + Diphosphate + L-Asparagine (R00483, EC 6.3.1.1). Catalysed by aspartate--ammonia ligase: asnA (MSC_1015), asnA (MSC_1040).
- ITP <=> IMP. ITP + H2O <=> IMP + Diphosphate (R00720, EC 3.6.1.66). Catalysed by XTP/dITP diphosphohydrolase: MSC_0616.
- Deoxycytidine <=> dCMP. ATP + Deoxycytidine <=> ADP + dCMP (R01666, EC 2.7.1.74). Catalysed by deoxyadenosine/deoxycytidine kinase: MSC_0325, MSC_0444.
- D-Mannitol 1-phosphate <=> D-Fructose 6-phosphate. D-Mannitol 1-phosphate + NAD+ <=> D-Fructose 6-phosphate + NADH + H+ (R00758, EC 1.1.1.17). Catalysed by mannitol-1-phosphate 5-dehydrogenase: mtlD (MSC_0017).
- Nicotinamide-beta-riboside <=> Nicotinamide. Nicotinamide-beta-riboside + Orthophosphate <=> Nicotinamide + alpha-D-Ribose 1-phosphate (R02294, EC 2.4.2.1). Catalysed by purine-nucleoside phosphorylase: pnp.
- Nicotinamide D-ribonucleotide <=> NAD+. ATP + Nicotinamide D-ribonucleotide <=> Diphosphate + NAD+ (R00137, EC 2.7.7.18). Catalysed by nicotinate-nucleotide adenylyltransferase: MSC_0442.
- Nicotinamide D-ribonucleotide <=> Nicotinate D-ribonucleotide. Nicotinamide D-ribonucleotide + H2O <=> Nicotinate D-ribonucleotide + Ammonia (R02322, EC 3.5.1.42). Catalysed by nicotinamide-nucleotide amidase: cinA (MSC_0420).
- Deoxyuridine <=> dUMP. ATP + Deoxyuridine <=> ADP + dUMP (R02099, EC 2.7.1.21). Catalysed by thymidine kinase: tdk.
- Deoxyuridine <=> Uracil. Deoxyuridine + Orthophosphate <=> Uracil + 2-Deoxy-D-ribose 1-phosphate (R02484, EC 2.4.2.2, 2.4.2.1). Catalysed by pyrimidine-nucleoside phosphorylase: deoA; purine-nucleoside phosphorylase: pnp.
- Mannitol <=> D-Mannitol 1-phosphate. Protein N(pi)-phospho-L-histidine + Mannitol <=> Protein histidine + D-Mannitol 1-phosphate (R02704, EC 2.7.1.197). Catalysed by mannitol PTS system EIIA component: EIIA-mtl (MSC_0019); mannitol PTS system EIICBA or EIICB component: EIIBC-mtl (MSC_0021).
- beta-D-Fructose 6-phosphate <=> alpha-D-Glucose 6-phosphate. alpha-D-Glucose 6-phosphate <=> beta-D-Fructose 6-phosphate (R02740, EC 5.3.1.9). Catalysed by glucose-6-phosphate isomerase: pgi.
- 2-Deoxy-D-ribose 5-phosphate <=> D-Glyceraldehyde 3-phosphate. 2-Deoxy-D-ribose 5-phosphate <=> D-Glyceraldehyde 3-phosphate + Acetaldehyde (R01066, EC 4.1.2.4). Catalysed by deoxyribose-phosphate aldolase: deoC (MSC_0828).
- XTP <=> Xanthosine 5'-phosphate. XTP + H2O <=> Xanthosine 5'-phosphate + Diphosphate (R02720, EC 3.6.1.66). Catalysed by XTP/dITP diphosphohydrolase: MSC_0616.
- 3-Mercaptolactate <=> Mercaptopyruvate. 3-Mercaptolactate + NAD+ <=> Mercaptopyruvate + NADH + H+ (R03104, EC 1.1.1.27). Catalysed by L-lactate dehydrogenase: ldh.
- 2',3'-Cyclic AMP <=> 3'-AMP. 2',3'-Cyclic AMP + H2O <=> 3'-AMP (R03537, EC 3.1.4.16). Catalysed by 2',3'-cyclic-nucleotide 2'-phosphodiesterase: MSC_0491.
- 2',3'-Cyclic UMP <=> 3'-UMP. 2',3'-Cyclic UMP + H2O <=> 3'-UMP (R03538, EC 3.1.4.16). Catalysed by 2',3'-cyclic-nucleotide 2'-phosphodiesterase: MSC_0491.
- Carbamate <=> Carbamoyl phosphate. ATP + Carbamate <=> ADP + Carbamoyl phosphate (R01395, EC 2.7.2.2). Catalysed by carbamate kinase: arcC.
- D-Allose 6-phosphate <=> D-Allulose 6-phosphate (R09030, EC 5.3.1.6). Catalysed by ribose 5-phosphate isomerase B: rpiB.
- L-Selenocysteine <=> L-Alanine + Hydrogen selenide. L-Selenocysteine + Reduced acceptor <=> Hydrogen selenide + L-Alanine + Acceptor (R03599, EC 4.4.1.16). Catalysed by cysteine desulfurase / selenocysteine lyase: nifS (MSC_0501).
- Glutaminyl-tRNA <=> L-Glutamyl-tRNA(Gln). Glutaminyl-tRNA + L-Glutamate + Orthophosphate + ADP <=> L-Glutamyl-tRNA(Gln) + L-Glutamine + ATP + H2O (R03905, EC 6.3.5.7). Catalysed by aspartyl-tRNA(Asn)/glutamyl-tRNA(Gln) amidotransferase subunit A: gatA (MSC_0762); aspartyl-tRNA(Asn)/glutamyl-tRNA(Gln) amidotransferase subunit B: gatB (MSC_0761); aspartyl-tRNA(Asn)/glutamyl-tRNA(Gln) amidotransferase subunit C: gatC (MSC_0763).
- L-Glutamyl-tRNA(Gln) <=> L-Glutamate. ATP + L-Glutamate + tRNA(Gln) <=> AMP + Diphosphate + L-Glutamyl-tRNA(Gln) (R03651, EC 6.1.1.24). Catalysed by nondiscriminating glutamyl-tRNA synthetase: gltX.
- 2',3'-Cyclic CMP <=> 3'-CMP. 2',3'-Cyclic CMP + H2O <=> 3'-CMP (R03929, EC 3.1.4.16). Catalysed by 2',3'-cyclic-nucleotide 2'-phosphodiesterase: MSC_0491.
- L-Selenocystathionine <=> Selenohomocysteine. L-Selenocystathionine + H2O <=> Selenohomocysteine + Ammonia + Pyruvate (R04941, EC 4.4.1.13). Catalysed by cysteine-S-conjugate beta-lyase: patB.
- L-Selenomethionine <=> Selenomethionyl-tRNA(Met). ATP + L-Selenomethionine + tRNA(Met) <=> AMP + Diphosphate + Selenomethionyl-tRNA(Met) (R04773, EC 6.1.1.10). Catalysed by methionyl-tRNA synthetase: metS (MSC_0012).
- 2',3'-Cyclic GMP <=> Guanosine 3'-phosphate. 2',3'-Cyclic GMP + H2O <=> Guanosine 3'-phosphate (R05135, EC 3.1.4.16). Catalysed by 2',3'-cyclic-nucleotide 2'-phosphodiesterase: MSC_0491.
- Sorbitol 6-phosphate <=> D-Fructose 6-phosphate. Sorbitol 6-phosphate + NAD+ <=> D-Fructose 6-phosphate + NADH + H+ (R07133, EC 1.1.1.140). Catalysed by sorbitol-6-phosphate 2-dehydrogenase: srlD (MSC_0020).
- (R)-Lipoate <=> Lipoyl-AMP. ATP + (R)-Lipoate <=> Diphosphate + Lipoyl-AMP (R07770, EC 6.3.1.20). Catalysed by lipoate---protein ligase: lplA.
- (R)-Lipoate <=> Enzyme N6-(lipoyl)lysine. ATP + (R)-Lipoate + [Lipoyl-carrier protein]-L-lysine <=> Protein N6-(lipoyl)lysine + AMP + Diphosphate (R11143, EC 6.3.1.20). Catalysed by lipoate---protein ligase: lplA.
- Acyl-[acyl-carrier protein] <=> Acyl phosphate. Acyl-[acyl-carrier protein] + Orthophosphate <=> Acyl phosphate + Acyl-carrier protein (R12240, EC 2.3.1.274). Catalysed by phosphate acyltransferase: plsX (MSC_0480).
- (R)-Lipoate <=> Lipoylprotein. ATP + (R)-Lipoate + Glycine cleavage system H <=> Lipoylprotein + AMP + Diphosphate (R12433, EC 6.3.1.20). Catalysed by lipoate---protein ligase: lplA.
- Dihydrolipoate <=> Dihydrolipoyl-AMP. ATP + Dihydrolipoate <=> Dihydrolipoyl-AMP + Diphosphate (R12434). Catalysed by lipoate---protein ligase: lplA.

Other genes on the map
- atpB (MSC_0891): ATP SYNTHASE A CHAIN [K02108]
- atpF (MSC_0889): ATP SYNTHASE B CHAIN [K02109]
- atpE (MSC_0890): ATP SYNTHASE C CHAIN [K02110]
- atpA (MSC_0619): ATP synthase alpha chain [K02111; EC 7.1.2.2, 7.2.2.1]
- atpA (MSC_0887): ATP SYNTHASE ALPHA CHAIN [K02111; EC 7.1.2.2, 7.2.2.1]
- atpD (MSC_0618): ATP synthase beta chain [K02112; EC 7.1.2.2, 7.2.2.1]
- atpD (MSC_0885): ATP SYNTHASE BETA CHAIN [K02112; EC 7.1.2.2, 7.2.2.1]
- atpH (MSC_0888): ATP SYNTHASE DELTA CHAIN [K02113]
- atpC (MSC_0884): ATP synthase epsilon chain [K02114]
- atpG (MSC_0886): ATP SYNTHASE GAMMA CHAIN [K02115]
- nagB (MSC_0129): GLUCOSAMINE-6-PHOSPHATE DEAMINASE [K02564; EC 3.5.99.6]
- nagB (MSC_0821): GLUCOSAMINE-6-PHOSPHATE DEAMINASE [K02564; EC 3.5.99.6]
- MSC_0294: Hypothetical protein [K03279; EC 2.4.1.58]

The pathway described above: Metabolic pathways - Mycoplasma mycoides subsp. mycoides SC PG1
KEGG pathway mmy01100

Modules complete in this genome
- Glycolysis, core module involving three-carbon compounds (M00002)
- PRPP biosynthesis, ribose-5P => PRPP (M00005)
- Glycolysis (Embden-Meyerhof pathway), glucose => pyruvate (M00001)
- UDP-Glc biosynthesis, Glc => UDP-Glc (M00549)
- F-type ATPase, prokaryotes and chloroplasts (M00157)
- Phosphate acetyltransferase-acetate kinase pathway, acetyl-CoA => acetate (M00579)
- Pyruvate oxidation, pyruvate => acetyl-CoA (M00307)
- UDP-Galf biosynthesis, UDP-Glc => UDP-Galf (M01004)
